Citric Acid Cycle in an organism or community that the file does not name
Subsystem of SRR9220317.asm1 (Gibbons-Lab/2021_microbiome_course_data), a genome-scale metabolic model of an organism or community that the file does not name. It holds 12 reactions and 14 genes.
The model file names no subsystems; reactions are grouped by the subsystem or pathway that their identifiers have in BiGG, VMH, KEGG or MetaCyc, so a group may be only a fragment of its pathway.

1. FRD, EC 1.3.5.1
   FADH2 + Fumarate => FAD + Succinate  (cytosol)
   Genes: k141_17_102 or (k141_17_102 and k141_17_103)

2. Succinyl-CoA synthetase (ADP-forming), EC 6.2.1.5
   ATP + CoA + Succinate <=> ADP + Phosphate + Succinyl-CoA  (cytosol)
   Genes: k141_7_205 and k141_7_206

3. Fumarate reductase
   Fumarate + Menaquinol 8 => Menaquinone 8 + Succinate  (cytosol)
   Genes: k141_17_102 or (k141_17_102 and k141_17_103)

4. Fumarate reductase, EC 1.3.99.1
   2-Demethylmenaquinol 8 + Fumarate => 2-Demethylmenaquinone 8 + Succinate  (cytosol)
   Genes: k141_17_102 or (k141_17_102 and k141_17_103)

5. Malate dehydrogenase, EC 1.1.1.299, 1.1.1.37
   L-Malate + NAD+ <=> H+ + NADH + Oxaloacetate  (cytosol)
   Genes: k141_23_44 or k141_26_33

6. Citrate synthase, EC 2.3.3.1, 2.3.3.16, 2.3.3.3
   Acetyl-CoA + H2O + Oxaloacetate => Citrate + CoA + H+  (cytosol)
   Genes: k141_4_18

7. Aconitate hydratase, EC 4.2.1.3
   Citrate <=> Isocitrate  (cytosol)
   Genes: k141_23_242 or k141_26_95 or (k141_23_241 and k141_23_242)

8. Aconitase (half-reaction B, Isocitrate hydro-lyase), EC 4.2.1.3
   Cis-Aconitate + H2O <=> Isocitrate  (cytosol)
   Genes: k141_23_242 or k141_26_95

9. Isocitrate dehydrogenase (NADP), EC 1.1.1.42
   Isocitrate + NADP+ <=> 2-Oxoglutarate + CO2 + NADPH  (cytosol)
   Genes: k141_14_51 or k141_7_115

10. 2-Oxogluterate dehydrogenase, EC 1.2.1.52, 1.2.4.2, 1.8.1.4, 2.3.1.61
   2-Oxoglutarate + CoA + NAD+ => CO2 + NADH + Succinyl-CoA  (cytosol)
   Genes: k141_26_193

11. Aconitase (half-reaction A, Citrate hydro-lyase), EC 4.2.1.3
   Citrate <=> Cis-Aconitate + H2O  (cytosol)
   Genes: k141_23_242 or k141_26_95

12. Succinate dehydrogenase, EC 1.3.5.1
   FADH2 + Fumarate => FAD + Succinate  (cytosol)
   Genes: k141_14_56 or k141_17_102 or (k141_17_102 and k141_17_103)